908937.9 (emmamglass/PATHGENN): Nitrotoluene degradation
Organism: Prevotella dentalis DSM 3688
3 reactions and 1 gene.
The model file names no subsystems; reactions are grouped by the subsystem or pathway that their identifiers have in BiGG, VMH, KEGG or MetaCyc, so a group may be only a fragment of its pathway.
The model names genes by KEGG entries, such as smav:CFF01_03285. These are probably homologs, not this organism's own genes.

1. rxn07804 (rxn07804_c), EC 1.-.-.-
   Trinitrotoluene + 2 NADPH + 2 H+ <-> 4-Hydroxylamino-2,6-dinitrotoluene + H2O + 2 NADP  (cytosol)
   Genes: smav:CFF01_03285

2. rxn07807 (rxn07807_c), EC 1.-.-.-
   2 NADH + 2 H+ + Trinitrotoluene <-> H2O + 2 NAD + 4-Hydroxylamino-2,6-dinitrotoluene  (cytosol)
   Genes: smav:CFF01_03285

3. rxn07832 (rxn07832_c), EC 1.-.-.-
   2 NADH + 2 H+ + Trinitrotoluene <-> 2-Hydroxylamino-4,6-dinitrotoluene + H2O + 2 NAD  (cytosol)
   Genes: smav:CFF01_03285